AGORA2 Escherichia coli KTE83: Squalene and cholesterol synthesis
Organism: Escherichia coli KTE83
4 reactions and 7 genes.

1. Diphosphomevalonate Decarboxylase, Cytosol (DPMVDc)
   (R)-5-Diphosphomevalonate + ATP => ADP + CO2 + Isopentenyl diphosphate + phosphate  (cytosol)
   Genes: WP_000137657.1
   MetaNetX MNXR68753

2. Isopentenyl-Diphosphate D-Isomerase (IPDDI), EC 5.3.3.2
   Isopentenyl diphosphate <=> Dimethylallyl diphosphate  (cytosol)
   Genes: A1W1_RS05900 or WP_001192806.1
   Rhea 23287; KEGG R01123; MetaNetX MNXR100796

3. (2E,6E)-farnesyl-diphosphate diphosphate-lyase(alpha-farnesene-forming) (FDPDPL)
   Farnesyl diphosphate <=> alpha-Farnesene + Diphosphate  (cytosol)
   Genes: WP_001297933.1 or A1W1_RS08560

4. Mevalonate Kinase (ATP) Cytosol (MEVK1c)
   ATP + (R)-mevalonate => (R)-5-phosphonatomevalonate(3-) + ADP + H+  (cytosol)
   Genes: WP_001219315.1 or A1W1_RS08460
   MetaNetX MNXR3507

Genes: WP_000137657.1, WP_001297933.1, A1W1_RS08560, A1W1_RS05900, WP_001192806.1, WP_001219315.1, A1W1_RS08460